Cardiolipin Biosynthesis CL(i-12:0/i-20:0/i-21:0/22:0) (SMP0527984, PW556363)

Organism: Mus musculus
Category: Metabolite Pathway / Metabolic
Propagated by homology from PW501167

Summary:
Cardiolipin (CL) is an important component of the inner mitochondrial membrane where it constitutes about 20% of the total lipid composition. It is essential for the optimal function of numerous enzymes that are involved in mitochondrial energy metabolism (Wikipedia). Cardiolipin biosynthesis occurs mainly in the mitochondria, but there also exists an alternative synthesis route for CDP-diacylglycerol that takes place in the endoplasmic reticulum. This second route may supplement this pathway. All membrane-localized enzymes are coloured dark green in the image. First, dihydroxyacetone phosphate (or glycerone phosphate) from glycolysis is used by the cytosolic enzyme glycerol-3-phosphate dehydrogenase [NAD(+)] to synthesize sn-glycerol 3-phosphate. Second, the mitochondrial outer membrane enzyme glycerol-3-phosphate acyltransferase esterifies an acyl-group to the sn-1 position of sn-glycerol 3-phosphate to form 1-acyl-sn-glycerol 3-phosphate (lysophosphatidic acid or LPA). Third, the enzyme 1-acyl-sn-glycerol-3-phosphate acyltransferase converts LPA into phosphatidic acid (PA or 1,2-diacyl-sn-glycerol 3-phosphate) by esterifying an acyl-group to the sn-2 position of the glycerol backbone. PA is then transferred to the inner mitochondrial membrane to continue cardiolipin synthesis. Fourth, magnesium-dependent phosphatidate cytidylyltransferase catalyzes the conversion of PA into CDP-diacylglycerol. Fifth, CDP-diacylglycerol--glycerol-3-phosphate 3-phosphatidyltransferase synthesizes phosphatidylglycerophosphate (PGP). Sixth, phosphatidylglycerophosphatase and protein-tyrosine phosphatase dephosphorylates PGP to form phosphatidylglycerol (PG). Last, cardiolipin synthase catalyzes the synthesis of cardiolipin by transferring a phosphatidyl group from a second CDP-diacylglycerol to PG. It requires a divalent metal cation cofactor.

Reactions among these elements:
1. Dihydroxyacetone phosphate + NADH => Glycerol 3-phosphate + NAD; catalyst: Glycerol-3-phosphate dehydrogenase [NAD(+)], cytoplasmic (Gpd1)
2. Isododecanoyl-CoA + Glycerol 3-phosphate => Coenzyme A + LysoPA(i-12:0/0:0); catalyst: Glycerol-3-phosphate acyltransferase
3. LysoPA(i-12:0/0:0) + Isoeicosanoyl-CoA => PA(i-12:0/i-20:0) + Coenzyme A; catalyst: 1-Acyl-sn-glycerol-3-phosphate acyltransferase epsilon
4. Cytidine triphosphate + PA(i-12:0/i-20:0) => Pyrophosphate + CDP-DG(i-12:0/i-20:0); catalyst: Phosphatidate cytidylyltransferase 2
5. CDP-DG(i-12:0/i-20:0) + Glycerol 3-phosphate => PGP(i-12:0/i-20:0) + Cytidine monophosphate; catalyst: CDP-diacylglycerol--glycerol-3-phosphate 3-phosphatidyltransferase, mitochondrial

Proteins:
Glycerol-3-phosphate dehydrogenase [NAD(+)], cytoplasmic (Gpd1, P13707); Glycerol-3-phosphate dehydrogenase [NAD(+)], cytoplasmic (Gpd1, Q5DTS5); 1-Acyl-sn-glycerol-3-phosphate acyltransferase epsilon (Agpat5, Q9D1E8); 1-acyl-sn-glycerol-3-phosphate acyltransferase epsilon (Agpat5, Q8CGN6); Phosphatidate cytidylyltransferase 2 (Cds2, Q99L43); Phosphatidate cytidylyltransferase 2 (Cds2, Q6NSU1); CDP-diacylglycerol--glycerol-3-phosphate 3-phosphatidyltransferase, mitochondrial (Pgs1, Q8BHF7); CDP-diacylglycerol--glycerol-3-phosphate 3-phosphatidyltransferase, mitochondrial (Pgs1, Q8R4R7); Phosphatidylglycerophosphatase and protein-tyrosine phosphatase 1 (Ptpmt1, Q66GT5); Phosphatidylglycerophosphatase and protein-tyrosine phosphatase 1 (Ptpmt1, Q9D622); Glycerol-3-phosphate acyltransferase; Cardiolipin synthase

Genes in the diagram:
Gpam, Crls1

Metabolites:
CDP-DG(i-12:0/i-20:0); Coenzyme A; Cytidine monophosphate; Cytidine triphosphate; Dihydroxyacetone phosphate; Glycerol 3-phosphate; Hydrogen Ion; Isododecanoyl-CoA; Isoeicosanoyl-CoA; LysoPA(i-12:0/0:0); NAD; NADH; PA(i-12:0/i-20:0); PG(16:0/16:0); PGP(i-12:0/i-20:0); Phosphate; Pyrophosphate; Water

References:
PMID 3027100, PMID 3755721, PMID 3015943, PMID 1721057, PMID 16682971, PMID 16141072